A KEGG organism pathway
Organism: Listeria monocytogenes WSLC1001 (serotype 1/2a) (Prokaryotes > Bacteria > Bacilli > Listeria)
Projected from a reference pathway through KEGG orthologs, so not all of it need apply to this organism.

## Genes
- AX10_09835: internalin [K13730]
- AX10_10725: internalin A [K13730]
- AX10_06860: autolysin [K13731]
- AX10_10730: internalin [K13731]

Name of this pathway: Bacterial invasion of epithelial cells - Listeria monocytogenes WSLC1001 (serotype 1/2a)
KEGG pathway lmow05100
Class: Human Diseases > Infectious disease: bacterial
